AGORA2 Mogibacterium sp CM50: Cell wall biosynthesis
Organism: Mogibacterium sp CM50
34 reactions and 16 genes.
Reactions are grouped by the subsystem they have in other AGORA2 strains.

1. CDP-glycerol polyglycerophosphate glycerophosphotransferase
   N-Acetyl-beta-D-mannosaminyl-1,4-N-acetyl-D- glucosaminyldiphosphoundecaprenol + 45 CDPglycerol <=> 45 CMP + 45 H+ + Prenol-45n teichoic acid  (cytoplasm)
   MetaNetX MNXR28650

2. D-alanine-polyphosphoribitol ligase
   45 D-alanine + 45 ATP + Prenol-45n teichoic acid => 45 AMP + 45 H2O + 45 Diphosphate + Prenol-45n teichoic acid-alanine substituted  (cytoplasm)
   Genes: HMPREF1152_RS05170 and unknown gene and HMPREF1152_RS05155 and HMPREF1152_RS05160
   MetaNetX MNXR28649

3. Teichoic acid D-alanine substituted export
   Peptidoglycan polymer (n-1 subunits) + Prenol-45n teichoic acid-alanine substituted <=> glycerol teichoic acid (n=45), linked, D-ala substituted + Undecaprenyl phosphate  (cytoplasm)
   MetaNetX MNXR28654

4. UDP-N-acetylglucosamine:undecaprenylphosphate N-acetylglucosamine -1-phosphate transferase, EC 2.7.8.33
   UDP-N-acetyl-alpha-D-glucosamine(2-) + Undecaprenyl phosphate => UMP + Undecaprenyl diphospho N-acetyl-glucosamine  (cytoplasm)
   MetaNetX MNXR81467

5. Minor teichoic acid synthesis (n=30)
   H2O + 30 UDP-N-acetyl-D-galactosamine(2-) + 30 UDPglucose <=> minor teichoic acid (acetylgalactosamine glucose phosphate, n=30) + 30 UDP + 30 UMP  (cytoplasm)
   MetaNetX MNXR84311

6. phospho-N-acetylmuramoyl-pentapeptide-transferase (gamma-glutamate), EC 2.7.8.13
   UDP-N-acetylmuramoyl-L-alanyl-gamma-D-glutamyl-L-lysyl-D-alanyl-D-alanine + Undecaprenyl phosphate => Undecaprenyl-diphospho-N-acetylmuramoyl-L-alanyl-gamma-D-glutamyl-L-lysyl-D-alanyl-D-alanine + UMP  (cytoplasm)
   Genes: HMPREF1152_RS00375
   MetaNetX MNXR55822

7. UDP-N-acetylglucosamine-N-acetylmuramyl-(pentapeptide)pyrophosphoryl-undecaprenol N-acetylglucosamine transferase, EC 2.4.1.227
   Undecaprenyl-diphospho-N-acetylmuramoyl-L-alanyl-gamma-D-glutamyl-L-lysyl-D-alanyl-D-alanine + UDP-N-acetyl-alpha-D-glucosamine(2-) => H+ + Undecaprenyl-diphospho-N-acetylmuramoyl-(N-acetylglucosamine)-L-alanyl-gamma-D-glutamyl-L-lysyl-D-alanyl-D-alanine + UDP  (cytoplasm)
   Genes: HMPREF1152_RS00390
   MetaNetX MNXR55984

8. phospho-N-acetylmuramoyl-pentapeptide-transferase (meso-2,6-diaminopimelate), EC 2.7.8.13
   Undecaprenyl phosphate + UDP-N-acetylmuramoyl-L-alanyl-D-glutamyl-meso-2,6-diaminopimeloyl-D-alanyl-D-alanine => Undecaprenyl-diphospho-N-acetylmuramoyl-L-alanyl-D-glutamyl-meso-2,6-diaminopimeloyl-D-alanyl-D-alanine + UMP  (cytoplasm)
   Genes: HMPREF1152_RS00375
   MetaNetX MNXR4101

9. UDP-N-acetylglucosamine-N-acetylmuramyl-(pentapeptide)pyrophosphoryl-undecaprenol N-acetylglucosamine transferase, EC 2.4.1.227
   UDP-N-acetyl-alpha-D-glucosamine(2-) + Undecaprenyl-diphospho-N-acetylmuramoyl-L-alanyl-D-glutamyl-meso-2,6-diaminopimeloyl-D-alanyl-D-alanine => H+ + Undecaprenyl-diphospho-N-acetylmuramoyl-(N-acetylglucosamine)-L-ala-D-glu-meso-2,6-diaminopimeloyl-D-ala-D-ala + UDP  (cytoplasm)
   Genes: HMPREF1152_RS00390
   MetaNetX MNXR55985

10. Peptidoglycan subunit synthesis
   Peptidoglycan polymer (n-1 subunits) + H+ + Undecaprenyl-diphospho-N-acetylmuramoyl-(N-acetylglucosamine)-L-ala-D-glu-meso-2,6-diaminopimeloyl-D-ala-D-ala => Peptidoglycan polymer (n subunits) + CO2 + Undecaprenyl diphosphate  (cytoplasm)
   Genes: HMPREF1152_RS07605 or HMPREF1152_RS05450
   MetaNetX MNXR67415

11. undecaprenyl-diphosphatase, EC 3.6.1.27
   H2O + Undecaprenyl diphosphate => H+ + phosphate + Undecaprenyl phosphate  (cytoplasm)
   Genes: HMPREF1152_RS07590
   MetaNetX MNXR55989

12. Teichoic acid glucose substituted export
   Peptidoglycan polymer (n-1 subunits) + Prenol-45n teichoic acid-glucose substituted <=> glycerol teichoic acid (n=45), linked, glucose substituted + Undecaprenyl phosphate  (cytoplasm)
   MetaNetX MNXR28653

13. Teichoic acid unsubstituted export
   Peptidoglycan polymer (n-1 subunits) + Prenol-45n teichoic acid <=> glycerol teichoic acid (n=45), linked, unsubstituted + Undecaprenyl phosphate  (cytoplasm)
   MetaNetX MNXR28652

14. Polyglycerol-phosphate alpha-glucosyltransferase
   Prenol-45n teichoic acid + 45 UDPglucose <=> 45 H+ + Prenol-45n teichoic acid-glucose substituted + 45 UDP  (cytoplasm)
   MetaNetX MNXR80491

15. glucosamine-1-phosphate N-acetyltransferase, EC 2.3.1.157
   Acetyl-CoA + D-Glucosamine 1-phosphate => N-Acetyl-D-glucosamine 1-phosphate + CoA + H+  (cytoplasm)
   Genes: HMPREF1152_RS02385 and HMPREF1152_RS02385
   MetaNetX MNXR2417

16. Hexadecanoyl(palmitoyl)-glycerol-3-phosphate O-acyltransferase
   Glycerol 3-phosphate + fa6coa,Iso-C16:0 CoA Isohexadecanoyl-CoA <=> 1-hexadecanoyl-sn-glycerol 3-phosphate + CoA  (cytoplasm)
   Genes: HMPREF1152_RS08320 and unknown gene
   MetaNetX MNXR80496

17. phosphoglucosamine mutase, EC 5.4.2.10
   D-Glucosamine 1-phosphate <=> D-Glucosamine 6-phosphate  (cytoplasm)
   Genes: HMPREF1152_RS07285
   MetaNetX MNXR4183

18. Stearoyl-glycerol-3-phosphate O-acyltransferase
   Glycerol 3-phosphate + Stearoyl-CoA (n-C18:0CoA) => 1-octadecanoyl-sn-glycerol 3-phosphate + CoA  (cytoplasm)
   Genes: HMPREF1152_RS08320 and unknown gene
   MetaNetX MNXR92341

19. Tetradecanoyl-CoA(myristoyl)-glycerol-3-phosphate O-acyltransferase
   Glycerol 3-phosphate + Tetradecanoyl-CoA (n-C14:0CoA) <=> 1-tetradecanoyl-sn-glycerol 3-phosphate + CoA  (cytoplasm)
   Genes: HMPREF1152_RS08320 and unknown gene
   MetaNetX MNXR28660

20. Myristoyl-lipoteichoic acid synthesis n=24 unlinked D-alanine substituted
   24 D-alanine + 24 ATP + Myristoyllipoteichoic acid (n=24), linked, unsubstituted => 24 AMP + 24 H2O + Myristoyllipoteichoic acid (n=24), linked, D-alanine substituted + 24 Diphosphate  (cytoplasm)
   Genes: HMPREF1152_RS05170
   MetaNetX MNXR94336

21. Palmitoyl-lipoteichoic acid synthesis n=24 unlinked D-alanine substituted
   24 D-alanine + 24 ATP + Palmitoyllipoteichoic acid (n=24), linked, unsubstituted => 24 AMP + 24 H2O + Palmitoyllipoteichoic acid (n=24), linked, D-alanine substituted + 24 Diphosphate  (cytoplasm)
   Genes: HMPREF1152_RS05170
   MetaNetX MNXR28773

22. Stearoyl-lipoteichoic acid synthesis n=24 unlinked D-alanine substituted
   24 D-alanine + 24 ATP + Stearoyllipoteichoic acid (n=24), linked, unsubstituted => 24 AMP + 24 H2O + 24 Diphosphate + Stearoyllipoteichoic acid (n=24), linked, D-alanine substituted  (cytoplasm)
   Genes: HMPREF1152_RS05170
   MetaNetX MNXR28775

23. Anteisopentadecanoyl-lipoteichoic acid synthesis n=24 unlinked D-alanine substituted
   Anteisopentadecanoyllipoteichoic acid (n=24), linked, unsubstituted + 24 D-alanine + 24 ATP => Anteisopentadecanoyllipoteichoic acid (n=24), linked, D-alanine substituted + 24 AMP + 24 H2O + 24 Diphosphate  (cytoplasm)
   Genes: HMPREF1152_RS05170
   MetaNetX MNXR80543

24. Anteisoheptadecanoyl-lipoteichoic acid synthesis n=24 unlinked D-alanine substituted
   Anteisoheptadecanoyllipoteichoic acid (n=24), linked, unsubstituted + 24 D-alanine + 24 ATP => Anteisoheptadecanoyllipoteichoic acid (n=24), linked, D-alanine substituted + 24 AMP + 24 H2O + 24 Diphosphate  (cytoplasm)
   Genes: HMPREF1152_RS05170
   MetaNetX MNXR28777

25. Isotetradecanoyl-lipoteichoic acid synthesis n=24 unlinked D-alanine substituted
   24 D-alanine + 24 ATP + Isotetradecanoyllipoteichoic acid (n=24), linked, unsubstituted => 24 AMP + 24 H2O + Isotetradecanoyllipoteichoic acid (n=24), linked, D-alanine substituted + 24 Diphosphate  (cytoplasm)
   Genes: HMPREF1152_RS05170
   MetaNetX MNXR28778

26. Isopentadecanoyl-lipoteichoic acid synthesis n=24 unlinked D-alanine substituted
   24 D-alanine + 24 ATP + Isopentadecanoyllipoteichoic acid (n=24), linked, unsubstituted => 24 AMP + 24 H2O + Isopentadecanoyllipoteichoic acid (n=24), linked, D-alanine substituted + 24 Diphosphate  (cytoplasm)
   Genes: HMPREF1152_RS05170
   MetaNetX MNXR28779

27. Isohexadecanoyl-lipoteichoic acid synthesis n=24 unlinked D-alanine substituted
   24 D-alanine + 24 ATP + Isohexadecanoyllipoteichoic acid (n=24), linked, unsubstituted => 24 AMP + 24 H2O + Isohexadecanoyllipoteichoic acid (n=24), linked, D-alanine substituted + 24 Diphosphate  (cytoplasm)
   Genes: HMPREF1152_RS05170
   MetaNetX MNXR28781

28. Isoheptadecanoyl-lipoteichoic acid synthesis n=24 unlinked D-alanine substituted
   24 D-alanine + 24 ATP + Isoheptadecanoyllipoteichoic acid (n=24), linked, unsubstituted => 24 AMP + 24 H2O + Isoheptadecanoyllipoteichoic acid (n=24), linked, D-alanine substituted + 24 Diphosphate  (cytoplasm)
   Genes: HMPREF1152_RS05170
   MetaNetX MNXR28776

29. UDP-N-acetylenolpyruvoylglucosamine reductase, EC 1.1.1.158
   H+ + NADPH + UDP-N-acetyl-3-O-(1-carboxyvinyl)-D-glucosamine => NADP+ + UDP-N-acetylmuramate  (cytoplasm)
   Genes: HMPREF1152_RS03285
   MetaNetX MNXR55988

30. UDP-N-acetylmuramoyl-L-alanine synthetase, EC 6.3.2.8
   L-alanine + ATP + UDP-N-acetylmuramate => ADP + H+ + phosphate + UDP-N-acetylmuramoyl-L-alanine  (cytoplasm)
   Genes: HMPREF1152_RS02390
   MetaNetX MNXR55986

31. UDP-N-acetylmuramoyl-L-alanyl-D-glutamate synthetase, EC 6.3.2.9
   ATP + D-Glutamate + UDP-N-acetylmuramoyl-L-alanine => ADP + H+ + phosphate + UDP-N-acetylmuramoyl-L-alanyl-D-glutamate  (cytoplasm)
   Genes: HMPREF1152_RS00380
   MetaNetX MNXR5205

32. UDP-N-acetylmuramoyl-L-alanyl-D-glutamyl-meso-2,6-diaminopimelate synthetase, EC 6.3.2.13
   meso-2,6-Diaminoheptanedioate + ATP + UDP-N-acetylmuramoyl-L-alanyl-D-glutamate => ADP + H+ + phosphate + UDP-N-acetylmuramoyl-L-alanyl-D-gamma-glutamyl-meso-2,6-diaminopimelate  (cytoplasm)
   Genes: HMPREF1152_RS05130
   MetaNetX MNXR5186

33. UDP-N-acetylmuramoyl-L-alanyl-D-glutamyl-meso-2,6-diaminopimeloyl-D-alanyl-D-alanine synthetase, EC 6.3.2.15
   D-Alanyl-D-alanine + ATP + UDP-N-acetylmuramoyl-L-alanyl-D-gamma-glutamyl-meso-2,6-diaminopimelate => ADP + H+ + phosphate + UDP-N-acetylmuramoyl-L-alanyl-D-glutamyl-meso-2,6-diaminopimeloyl-D-alanyl-D-alanine  (cytoplasm)
   MetaNetX MNXR5251

34. Undecaprenyl diphosphate synthase, EC 2.5.1.31
   Farnesyl diphosphate + 8 Isopentenyl diphosphate => 8 Diphosphate + Undecaprenyl diphosphate  (cytoplasm)
   Genes: HMPREF1152_RS08460
   MetaNetX MNXR55990